One subsystem of Lactobacillus sp. HMSC061B07 (Tjmoutinho/Lactobacillus), a genome-scale metabolic model of Lactobacillus sp. HMSC061B07: 10 reactions and 6 genes.
The model file names no subsystems; reactions are grouped by the subsystem or pathway that their identifiers have in BiGG, VMH, KEGG or MetaCyc, so a group may be only a fragment of its pathway.

- CoA + apo-ACP <=> Adenosine 3-5-bisphosphate + ACP in the cytosol. CoA:apo-[acyl-carrier-protein] pantetheinephosphotransferase (EC 2.7.8.-, 2.7.8.7), encoded by 1739373_._3_._peg_._263.
- ATP + PAN <=> ADP + H+ + 4-phosphopantothenate in the cytosol. ATP:pantothenate 4'-phosphotransferase (EC 2.7.1.33), encoded by 1739373_._3_._peg_._55 or 1739373_._3_._peg_._55.
- CTP + L-Cysteine + 4-phosphopantothenate => PPi + CMP + 2 H+ + (R)-4'-Phosphopantothenoyl-L-cysteine in the cytosol. (R)-4'-Phosphopantothenate:L-cysteine ligase (EC 6.3.2.5), encoded by 1739373_._3_._peg_._2811.
- ATP + N-Pantothenoylcysteine <=> ADP + H+ + (R)-4'-Phosphopantothenoyl-L-cysteine in the cytosol. ATP:pantothenate 4'-phosphotransferase (EC 2.7.1.33), encoded by 1739373_._3_._peg_._55.
- H+ + (R)-4'-Phosphopantothenoyl-L-cysteine => CO2 + Phosphopantetheine in the cytosol. N-[(R)-4'-Phosphopantothenoyl]-L-cysteine carboxy-lyase (EC 4.1.1.36), encoded by 1739373_._3_._peg_._2811 and 1739373_._3_._peg_._2811.
- ATP + Phosphopantetheine <=> PPi + Dephospho-CoA in the cytosol. ATP:pantetheine-4'-phosphate adenylyltransferase (EC 2.7.7.3), encoded by 1739373_._3_._peg_._1227.
- ATP + Dephospho-CoA => ADP + CoA + H+ in the cytosol. ATP:dephospho-CoA 3'-phosphotransferase (EC 2.7.1.24), encoded by 1739373_._3_._peg_._2731.
- ATP + Pantetheine <=> ADP + H+ + Phosphopantetheine in the cytosol. ATP:pantothenate 4'-phosphotransferase (EC 2.7.1.33, 2.7.1.34), encoded by 1739373_._3_._peg_._55.
- ATP + L-Cysteine + 4-phosphopantothenate => PPi + AMP + 2 H+ + (R)-4'-Phosphopantothenoyl-L-cysteine in the cytosol. (R)-4'-Phosphopantothenate:L-cysteine ligase (EC 6.3.2.5, 6.3.2.51), encoded by 1739373_._3_._peg_._2811.
- H2O + 3-Methyl-2-oxobutanoate + 5-10-Methylenetetrahydrofolate <=> Tetrahydrofolate + 2-Dehydropantoate in the cytosol. 5,10-Methylenetetrahydrofolate:3-methyl-2-oxobutanoate hydroxymethyltransferase (EC 2.1.2.11), encoded by 1739373_._3_._peg_._2678.

Genes: 1739373_._3_._peg_._2811, 1739373_._3_._peg_._2731, 1739373_._3_._peg_._1227, 1739373_._3_._peg_._263, 1739373_._3_._peg_._55, 1739373_._3_._peg_._2678

Subsystem: Pantothenate and CoA biosynthesis